A KEGG organism pathway
Organism: Parageobacillus thermoglucosidasius DSM 2542 (Prokaryotes > Bacteria > Bacilli > Parageobacillus)
Genes are placed on KEGG's reference pathway by orthology. The organism may not use every step.

Reactions:
3-[(3aS,4S,5R,7aS)-5-Hydroxy-7a-methyl-1-oxooctahydro-1H-inden-4-yl]-3-oxopropanoyl-CoA => Acetyl-CoA + (3aS,4S,5R,7aS)-5-Hydroxy-7a-methyl-1-oxooctahydro-1H-indene-4-carboxyl-CoA. 3-[(3aS,4S,5R,7aS)-5-Hydroxy-7a-methyl-1-oxooctahydro-1H-inden-4-yl]-3-oxopropanoyl-CoA + CoA <=> (3aS,4S,5R,7aS)-5-Hydroxy-7a-methyl-1-oxooctahydro-1H-indene-4-carboxyl-CoA + Acetyl-CoA (R13479, EC 2.3.1.16). Catalysed by acetyl-CoA acyltransferase: AOT13_00405, AOT13_09695.
9-Carboxy-6-methyl-3,7-dioxononanoyl-CoA => Acetyl-CoA + 7-Carboxy-4-methyl-5-oxoheptanoyl-CoA. 9-Carboxy-6-methyl-3,7-dioxononanoyl-CoA + CoA <=> 7-Carboxy-4-methyl-5-oxoheptanoyl-CoA + Acetyl-CoA (R13483, EC 2.3.1.16). Catalysed by acetyl-CoA acyltransferase: AOT13_00405, AOT13_09695.
3,24-Dioxocholest-4-en-26-oyl-CoA => Propanoyl-CoA + 3-Oxochol-4-en-24-oyl-CoA. 3,24-Dioxocholest-4-en-26-oyl-CoA + CoA <=> 3-Oxochol-4-en-24-oyl-CoA + Propanoyl-CoA (R13467, EC 2.3.1.16). Catalysed by acetyl-CoA acyltransferase: AOT13_00405, AOT13_09695.
3,22-Dioxochol-4-en-24-oyl-CoA => Acetyl-CoA + 3-Oxopregnene-20-carboxyl-CoA. 3,22-Dioxochol-4-en-24-oyl-CoA + CoA <=> 3-Oxopregnene-20-carboxyl-CoA + Acetyl-CoA (R13471, EC 2.3.1.16). Catalysed by acetyl-CoA acyltransferase: AOT13_00405, AOT13_09695.

This pathway is Steroid degradation - Parageobacillus thermoglucosidasius DSM 2542.
KEGG pathway ptl00984
Class: Metabolism > Xenobiotics biodegradation and metabolism
